One subsystem of AGORA2 Sarcina nov ERR1022372, a genome-scale metabolic model of Sarcina nov ERR1022372, version 2.01: 5 reactions and 8 genes.

1. Coproporphyrinogen Oxidase (O2 Required), EC 1.3.3.3
   Coproporphyrinogen III + 2 proton + O2 => 2 Carbon dioxide + 2 Water + Protoporphyrinogen IX  (cytosol)
   Genes: ERR1022372.contigs.RAST.CDS.853

2. glutamate-1-semialdehyde aminotransferase, EC 5.4.3.8
   L-Glutamate 1-semialdehyde <=> 5-Amino-4-oxopentanoate  (cytosol)
   Genes: ERR1022372.contigs.RAST.CDS.2041

3. Porphobilinogen Synthase, EC 4.2.1.24
   2 5-Amino-4-oxopentanoate => 2 Water + proton + Porphobilinogen  (cytosol)
   Genes: ERR1022372.contigs.RAST.CDS.2042 or ERR1022372.contigs.RAST.CDS.447

4. Hydroxymethylbilane Synthase, EC 2.5.1.61, 4.3.1.8
   Water + 4 Porphobilinogen => Hydroxymethylbilane + 4 Ammonium  (cytosol)
   Genes: ERR1022372.contigs.RAST.CDS.449 or ERR1022372.contigs.RAST.CDS.2044

5. Uroporphyrinogen-Iii Synthase, EC 4.2.1.75
   Hydroxymethylbilane => Water + Uroporphyrinogen III  (cytosol)
   Genes: ERR1022372.contigs.RAST.CDS.2043 or ERR1022372.contigs.RAST.CDS.448

Subsystem: Heme synthesis